A KEGG organism pathway
Organism: Rhodococcus sp. WMMA185 (Prokaryotes > Bacteria > Actinomycetota > Rhodococcus)
Genes are placed on KEGG's reference pathway by orthology. The organism may not use every step.

Reaction sequence 1 (genes listed for only part of it)
1) Palmitoyl-CoA => trans-Hexadec-2-enoyl-CoA. Palmitoyl-CoA + FAD <=> trans-Hexadec-2-enoyl-CoA + FADH2 (R01279, EC 1.3.8.7, 1.3.8.8). Catalysed by acyl-CoA dehydrogenase: BFN03_12155, BFN03_04855, BFN03_05945, BFN03_11340, BFN03_19630; long-chain-acyl-CoA dehydrogenase: BFN03_06300.
2) trans-Hexadec-2-enoyl-CoA <=> (S)-3-Hydroxyhexadecanoyl-CoA. (S)-3-Hydroxyhexadecanoyl-CoA <=> trans-Hexadec-2-enoyl-CoA + H2O (R04738, EC 4.2.1.17). Catalysed by enoyl-CoA hydratase: BFN03_11435, BFN03_17005, BFN03_05195.
3) (S)-3-Hydroxyhexadecanoyl-CoA <=> 3-Oxopalmitoyl-CoA. Reaction R04737. No gene is listed for this step.
4) 3-Oxopalmitoyl-CoA <=> Tetradecanoyl-CoA + Acetyl-CoA. Tetradecanoyl-CoA + Acetyl-CoA <=> CoA + 3-Oxopalmitoyl-CoA (R03991, EC 2.3.1.16). Catalysed by acetyl-CoA acyltransferase: BFN03_06585.
5) Tetradecanoyl-CoA => trans-Tetradec-2-enoyl-CoA. Tetradecanoyl-CoA + FAD <=> trans-Tetradec-2-enoyl-CoA + FADH2 (R03990, EC 1.3.8.7, 1.3.8.8). Catalysed by acyl-CoA dehydrogenase: BFN03_12155, BFN03_04855, BFN03_05945, BFN03_11340, BFN03_19630; long-chain-acyl-CoA dehydrogenase: BFN03_06300.
6) trans-Tetradec-2-enoyl-CoA <=> (S)-3-Hydroxytetradecanoyl-CoA. (S)-3-Hydroxytetradecanoyl-CoA <=> trans-Tetradec-2-enoyl-CoA + H2O (R04740, EC 4.2.1.17). Catalysed by enoyl-CoA hydratase: BFN03_11435, BFN03_17005, BFN03_05195.
7) (S)-3-Hydroxytetradecanoyl-CoA <=> 3-Oxotetradecanoyl-CoA. Reaction R04739. No gene is listed for this step.
8) 3-Oxotetradecanoyl-CoA <=> Lauroyl-CoA + Acetyl-CoA. Lauroyl-CoA + Acetyl-CoA <=> CoA + 3-Oxotetradecanoyl-CoA (R03858, EC 2.3.1.16). Catalysed by acetyl-CoA acyltransferase: BFN03_06585.
9) Lauroyl-CoA => 2-trans-Dodecenoyl-CoA. Lauroyl-CoA + FAD <=> 2-trans-Dodecenoyl-CoA + FADH2 (R03857, EC 1.3.8.7, 1.3.8.8). Catalysed by acyl-CoA dehydrogenase: BFN03_12155, BFN03_04855, BFN03_05945, BFN03_11340, BFN03_19630; long-chain-acyl-CoA dehydrogenase: BFN03_06300.
10) 2-trans-Dodecenoyl-CoA <=> (S)-3-Hydroxydodecanoyl-CoA. (S)-3-Hydroxydodecanoyl-CoA <=> 2-trans-Dodecenoyl-CoA + H2O (R04170, EC 4.2.1.17). Catalysed by enoyl-CoA hydratase: BFN03_11435, BFN03_17005, BFN03_05195.
11) (S)-3-Hydroxydodecanoyl-CoA <=> 3-Oxododecanoyl-CoA. Reaction R04741. No gene is listed for this step.
12) 3-Oxododecanoyl-CoA <=> Decanoyl-CoA + Acetyl-CoA. Decanoyl-CoA + Acetyl-CoA <=> CoA + 3-Oxododecanoyl-CoA (R04742, EC 2.3.1.16). Catalysed by acetyl-CoA acyltransferase: BFN03_06585.
13) Decanoyl-CoA => trans-Dec-2-enoyl-CoA. Decanoyl-CoA + FAD <=> trans-Dec-2-enoyl-CoA + FADH2 (R04754, EC 1.3.8.7, 1.3.8.8). Catalysed by acyl-CoA dehydrogenase: BFN03_12155, BFN03_04855, BFN03_05945, BFN03_11340, BFN03_19630; long-chain-acyl-CoA dehydrogenase: BFN03_06300.
14) trans-Dec-2-enoyl-CoA <=> (S)-Hydroxydecanoyl-CoA. (S)-Hydroxydecanoyl-CoA <=> trans-Dec-2-enoyl-CoA + H2O (R04744, EC 4.2.1.17). Catalysed by enoyl-CoA hydratase: BFN03_11435, BFN03_17005, BFN03_05195.
15) (S)-Hydroxydecanoyl-CoA <=> 3-Oxodecanoyl-CoA. Reaction R04743. No gene is listed for this step.
16) 3-Oxodecanoyl-CoA <=> Octanoyl-CoA + Acetyl-CoA. Octanoyl-CoA + Acetyl-CoA <=> CoA + 3-Oxodecanoyl-CoA (R03778, EC 2.3.1.16). Catalysed by acetyl-CoA acyltransferase: BFN03_06585.
17) Octanoyl-CoA => trans-Oct-2-enoyl-CoA. Octanoyl-CoA + FAD <=> trans-Oct-2-enoyl-CoA + FADH2 (R03777, EC 1.3.8.7, 1.3.8.8). Catalysed by acyl-CoA dehydrogenase: BFN03_12155, BFN03_04855, BFN03_05945, BFN03_11340, BFN03_19630; long-chain-acyl-CoA dehydrogenase: BFN03_06300.
18) trans-Oct-2-enoyl-CoA <=> (S)-3-Hydroxyoctanoyl-CoA. (S)-3-Hydroxyoctanoyl-CoA <=> trans-Oct-2-enoyl-CoA + H2O (R04746, EC 4.2.1.17). Catalysed by enoyl-CoA hydratase: BFN03_11435, BFN03_17005, BFN03_05195.
19) (S)-3-Hydroxyoctanoyl-CoA <=> 3-Oxooctanoyl-CoA. Reaction R04745. No gene is listed for this step.
20) 3-Oxooctanoyl-CoA <=> Hexanoyl-CoA + Acetyl-CoA. Hexanoyl-CoA + Acetyl-CoA <=> CoA + 3-Oxooctanoyl-CoA (R04747, EC 2.3.1.16). Catalysed by acetyl-CoA acyltransferase: BFN03_06585.
21) Hexanoyl-CoA => trans-Hex-2-enoyl-CoA. Hexanoyl-CoA + FAD <=> trans-Hex-2-enoyl-CoA + FADH2 (R04751, EC 1.3.8.7, 1.3.8.8). Catalysed by acyl-CoA dehydrogenase: BFN03_12155, BFN03_04855, BFN03_05945, BFN03_11340, BFN03_19630; long-chain-acyl-CoA dehydrogenase: BFN03_06300.
22) trans-Hex-2-enoyl-CoA <=> (S)-Hydroxyhexanoyl-CoA. (S)-Hydroxyhexanoyl-CoA <=> trans-Hex-2-enoyl-CoA + H2O (R04749, EC 4.2.1.17). Catalysed by enoyl-CoA hydratase: BFN03_11435, BFN03_17005, BFN03_05195.
23) (S)-Hydroxyhexanoyl-CoA <=> 3-Oxohexanoyl-CoA. Reaction R04748. No gene is listed for this step.
24) 3-Oxohexanoyl-CoA <=> Butanoyl-CoA + Acetyl-CoA. Acetyl-CoA + Butanoyl-CoA <=> CoA + 3-Oxohexanoyl-CoA (R01177, EC 2.3.1.16, 2.3.1.9). Catalysed by acetyl-CoA C-acetyltransferase: BFN03_14710, BFN03_14730, BFN03_17480, BFN03_15040, BFN03_02075, BFN03_10700, BFN03_00805, BFN03_03375; acetyl-CoA acyltransferase: BFN03_06585.
25) Butanoyl-CoA => Crotonoyl-CoA. Butanoyl-CoA + FAD <=> FADH2 + Crotonoyl-CoA (R01175, EC 1.3.8.7). Catalysed by acyl-CoA dehydrogenase: BFN03_12155, BFN03_04855, BFN03_05945, BFN03_11340, BFN03_19630.
26) Crotonoyl-CoA <=> (S)-3-Hydroxybutanoyl-CoA. (S)-3-Hydroxybutanoyl-CoA <=> Crotonoyl-CoA + H2O (R03026, EC 4.2.1.17). Catalysed by enoyl-CoA hydratase: BFN03_11435, BFN03_17005, BFN03_05195.
27) (S)-3-Hydroxybutanoyl-CoA <=> Acetoacetyl-CoA. Reaction R01975. No gene is listed for this step.
28) Acetoacetyl-CoA <=> Acetyl-CoA. 2 Acetyl-CoA <=> CoA + Acetoacetyl-CoA (R00238, EC 2.3.1.16, 2.3.1.9). Catalysed by acetyl-CoA C-acetyltransferase: BFN03_14710, BFN03_14730, BFN03_17480, BFN03_15040, BFN03_02075, BFN03_10700, BFN03_00805, BFN03_03375; acetyl-CoA acyltransferase: BFN03_06585.

Further reactions
* Hexadecanoic acid <=> Palmitoyl-CoA. ATP + Hexadecanoic acid + CoA <=> AMP + Palmitoyl-CoA + Diphosphate (R01280, EC 6.2.1.3). Catalysed by long-chain-fatty-acid---CoA ligase: BFN03_17585, BFN03_11355, BFN03_03080, BFN03_12035, BFN03_03040, BFN03_18330.
* Glutaryl-CoA => Crotonoyl-CoA. Glutaryl-CoA + FAD <=> FADH2 + Crotonoyl-CoA + CO2 (R02487, EC 1.3.8.6). Catalysed by glutaryl-CoA dehydrogenase: BFN03_00390.
* Primary alcohol <=> Aldehyde. Primary alcohol + NAD+ <=> Aldehyde + NADH + H+ (R00623, EC 1.1.1.1). Catalysed by S-(hydroxymethyl)glutathione dehydrogenase / alcohol dehydrogenase: BFN03_10215; alcohol dehydrogenase, propanol-preferring: BFN03_13080.
* Aldehyde <=> Fatty acid. Aldehyde + NAD+ + H2O <=> Fatty acid + NADH + H+ (R00631, EC 1.2.1.3). Catalysed by aldehyde dehydrogenase (NAD+): BFN03_11920, BFN03_00735.
* Fatty acid => omega-Hydroxy fatty acid. Fatty acid + Oxygen + 2 Reduced rubredoxin + 2 H+ <=> omega-Hydroxy fatty acid + 2 Oxidized rubredoxin + H2O (R01347, EC 1.14.15.3). Catalysed by alkane 1-monooxygenase: BFN03_04505.
* Oxidized rubredoxin => Reduced rubredoxin. 2 Reduced rubredoxin + NAD+ + H+ <=> 2 Oxidized rubredoxin + NADH (R02000, EC 1.18.1.3). Catalysed by 3-phenylpropionate/trans-cinnamate dioxygenase ferredoxin reductase component: BFN03_10760, BFN03_15850.
* Reduced rubredoxin + Alkane => Primary alcohol + Oxidized rubredoxin. Alkane + 2 Reduced rubredoxin + Oxygen + 2 H+ <=> 2 Oxidized rubredoxin + Primary alcohol + H2O (R02281, EC 1.14.15.3). Catalysed by alkane 1-monooxygenase: BFN03_04505.

The pathway described above: Fatty acid degradation - Rhodococcus sp. WMMA185
KEGG pathway rhw00071
Class: Metabolism > Lipid metabolism

Modules complete in this genome
* beta-Oxidation, acyl-CoA synthesis (M00086)
